A KEGG organism pathway
Organism: Mycobacterium tuberculosis Haarlem (Prokaryotes > Bacteria > Actinomycetota > Mycobacterium)
Projected from a reference pathway through KEGG orthologs, so not all of it need apply to this organism.

Reactions
- D-Glucose 1-phosphate => dTDP-glucose. dTTP + D-Glucose 1-phosphate <=> Diphosphate + dTDP-glucose (R02328, EC 2.7.7.24). Catalysed by glucose-1-phosphate thymidylyltransferase: TBHG_00329.
- dTDP-glucose => dTDP-4-oxo-6-deoxy-D-glucose. dTDP-glucose <=> dTDP-4-oxo-6-deoxy-D-glucose + H2O (R06513, EC 4.2.1.46). Catalysed by dTDP-glucose 4,6-dehydratase: TBHG_03396, TBHG_03722.

Name of this pathway: Acarbose and validamycin biosynthesis - Mycobacterium tuberculosis Haarlem
KEGG pathway mtul00525
Class: Metabolism > Biosynthesis of other secondary metabolites
